Nucleotide sugar metabolism in Lactobacillus iners LEAF 2053A b
Subsystem of AGORA2 Lactobacillus iners LEAF 2053A b, a genome-scale metabolic model of Lactobacillus iners LEAF 2053A b, version 2.01. It holds 3 reactions and 6 genes.
Reactions are grouped by the subsystem they have in other AGORA2 strains.

1. CDP-3,6-dideoxy-D-glucose 2-epimerase (DDOGE)
   CDP-3,6-dideoxy-D-glucose ⇌ CDP-3,6-dideoxy-D-mannose  (cytoplasm)
   Genes: wecB or HMPREF9216_RS05915

2. ADP:D-ribose-5-phosphate adenylyltransferase (R5PAT)
   ADP + proton + alpha-D-Ribose 5-phosphate ⇌ ADPribose + hydrogenphosphate  (cytoplasm)
   Genes: tagD or HMPREF9216_RS03140

3. ATP:D-ribose-5-phosphate 1-phosphotransferase (R5PPT)
   ATP + alpha-D-Ribose 5-phosphate ⇌ ADP + proton + D-Ribose 1,5-bisphosphate  (cytoplasm)
   Genes: HMPREF9216_RS00855 or G6Z82_RS04365

Genes: wecB, HMPREF9216_RS05915, tagD, HMPREF9216_RS03140, HMPREF9216_RS00855, G6Z82_RS04365